Model Exported from COBRA Toolbox (emilpaulitz/PCM), a genome-scale metabolic model of an organism or community that the file does not name: subsystems with one or two reactions (part 1 of 3)

- alpha-Ketoglutarate, 2-Oxoglutarate + Glutamine + 2 H+, proton + 2 Reduced ferredoxin -> 2 Glutamate + 2 Oxidized ferredoxin in the chloroplast. L-glutamate:ferredoxin oxidoreductase (transaminating) (EC 1.4.7.1), encoded by LOC107809098 or LOC107822887 or lcl_NW_015832596.1_prot_XP_016504957.1_18343 or lcl_NW_015947509.1_prot_XP_016489179.1_79731.
Subsystem: MetaCyc:L-glutamate biosynthesis V

- alpha-Ketoglutarate, 2-Oxoglutarate + Glutamine + 2 H+, proton + 2 Reduced ferredoxin -> 2 Glutamate + 2 Oxidized ferredoxin in the chloroplast. L-glutamate:ferredoxin oxidoreductase (transaminating) (EC 1.4.7.1), encoded by LOC107809098 or LOC107822887 or lcl_NW_015832596.1_prot_XP_016504957.1_18343 or lcl_NW_015947509.1_prot_XP_016489179.1_79731.
- Adenosine 5-triphosphate + Ammonia + Glutamate -> Adenosine 5-diphosphate + Orthophosphate + Glutamine + H+, proton in the chloroplast. Gln synthetase (EC 6.3.1.2), encoded by LOC107766022 or LOC107802035 or lcl_NW_015841501.1_prot_XP_016507986.1_21057 or lcl_NW_015847346.1_prot_XP_016510022.1_22906 or lcl_NW_015886098.1_prot_XP_016440217.1_35696 or lcl_NW_015903434.1_prot_XP_016453497.1_47617 or lcl_NW_015916633.1_prot_XP_016466322.1_59186 or lcl_NW_015922475.1_prot_XP_016471235.1_63600 or lcl_NW_015934996.1_prot_XP_016480955.1_72348 or lcl_NW_015943849.1_prot_XP_016486815.1_77618 or lcl_NW_015943849.1_prot_XP_016486817.1_77619.
Subsystem: MetaCyc:ammonia assimilation cycle II

- alpha-Ketoglutarate, 2-Oxoglutarate + Glutamine + 2 H+, proton + 2 Reduced ferredoxin -> 2 Glutamate + 2 Oxidized ferredoxin in the chloroplast. L-glutamate:ferredoxin oxidoreductase (transaminating) (EC 1.4.7.1), encoded by LOC107809098 or LOC107822887 or lcl_NW_015832596.1_prot_XP_016504957.1_18343 or lcl_NW_015947509.1_prot_XP_016489179.1_79731.
- Adenosine 5-triphosphate + Ammonia + Glutamate -> Adenosine 5-diphosphate + Orthophosphate + Glutamine + H+, proton in the chloroplast. Gln synthetase (EC 6.3.1.2), encoded by LOC107766022 or LOC107802035 or lcl_NW_015841501.1_prot_XP_016507986.1_21057 or lcl_NW_015847346.1_prot_XP_016510022.1_22906 or lcl_NW_015886098.1_prot_XP_016440217.1_35696 or lcl_NW_015903434.1_prot_XP_016453497.1_47617 or lcl_NW_015916633.1_prot_XP_016466322.1_59186 or lcl_NW_015922475.1_prot_XP_016471235.1_63600 or lcl_NW_015934996.1_prot_XP_016480955.1_72348 or lcl_NW_015943849.1_prot_XP_016486815.1_77618 or lcl_NW_015943849.1_prot_XP_016486817.1_77619.
Subsystem: MetaCyc:glutamate-glutamine shuttle

- O2, oxygen + 2 L-Tyrosine -> 2 3,4-Dihydroxy-L-phenylalanine in the chloroplast. 1,2-benzenediol:oxygen oxidoreductase (EC 1.10.3.1, 1.14.18.1), encoded by LOC107780127 or LOC107786520 or LOC107789348 or LOC107805360 or LOC107811292.
- S-Adenosylmethionine + (S)-Scoulerine -> Adenosylhomocysteine + H+, proton + Isocorypalmine in the chloroplast. S-adenosyl-L-methionine:(S)-scoclaurine 9-O-methyltransferase (EC 2.1.1.117), encoded by lcl_NC_001879.2_prot_NP_054557.2_81 or lcl_NC_001879.2_prot_NP_054557.2_84082. Evidence and GPR from Uniprot or BRENDA
Subsystem: Isoquinoline alkaloid biosynthesis

- NADH + alpha-Ketoglutarate, 2-Oxoglutarate + Glutamine + H+, proton -> NAD+ + 2 Glutamate in the chloroplast. L-glutamate:NAD+ oxidoreductase (transaminating) (EC 1.4.1.14), encoded by lcl_NW_015832596.1_prot_XP_016504957.1_18343 or lcl_NW_015947509.1_prot_XP_016489179.1_79731.
Subsystem: MetaCyc:L-glutamate biosynthesis IV

- NADH + alpha-Ketoglutarate, 2-Oxoglutarate + Glutamine + H+, proton -> NAD+ + 2 Glutamate in the chloroplast. L-glutamate:NAD+ oxidoreductase (transaminating) (EC 1.4.1.14), encoded by lcl_NW_015832596.1_prot_XP_016504957.1_18343 or lcl_NW_015947509.1_prot_XP_016489179.1_79731.
- Adenosine 5-triphosphate + Ammonia + Glutamate -> Adenosine 5-diphosphate + Orthophosphate + Glutamine + H+, proton in the chloroplast. Gln synthetase (EC 6.3.1.2), encoded by LOC107766022 or LOC107802035 or lcl_NW_015841501.1_prot_XP_016507986.1_21057 or lcl_NW_015847346.1_prot_XP_016510022.1_22906 or lcl_NW_015886098.1_prot_XP_016440217.1_35696 or lcl_NW_015903434.1_prot_XP_016453497.1_47617 or lcl_NW_015916633.1_prot_XP_016466322.1_59186 or lcl_NW_015922475.1_prot_XP_016471235.1_63600 or lcl_NW_015934996.1_prot_XP_016480955.1_72348 or lcl_NW_015943849.1_prot_XP_016486815.1_77618 or lcl_NW_015943849.1_prot_XP_016486817.1_77619.
Subsystem: MetaCyc:ammonia assimilation cycle I

- NADPH + H+, proton + Glutathione disulfide -> NADP+ + 2 Glutathione in the chloroplast. glutathione:NADP+ oxidoreductase (EC 1.8.1.7), encoded by LOC107767974 or LOC107817696.
- Hydrogen peroxide + 2 Glutathione -> 2 H2O, water + Glutathione disulfide in the chloroplast. glutathione:hydrogen-peroxide oxidoreductase (EC 1.11.1.9), encoded by lcl_NW_015881763.1_prot_XP_016437880.1_33600. Imported from aragem model, gpr from Uniprot
Subsystem: MetaCyc:glutathione-peroxide redox reactions

- Adenosine 5-triphosphate + Uridine 5-phosphate <-> Adenosine 5-diphosphate + Uridine diphosphate in the chloroplast. ATP:UMP phosphotransferase (EC 2.7.4.14, 2.7.4.22), encoded by LOC107796242 or LOC107811021.
- Adenosine 5-triphosphate + Uridine diphosphate -> Adenosine 5-diphosphate + Uridine triphosphate in the chloroplast. ATP:UDP phosphotransferase (EC 2.7.4.6), encoded by LOC107825581 or LOC107829496 or lcl_NW_015908343.1_prot_XP_016458444.1_52072.
Subsystem: MetaCyc:UTP and CTP de novo biosynthesis

- Serine -> Ammonia + Pyruvate in the chloroplast. L-serine ammonia-lyase (EC 4.3.1.19, 4.3.1.17), encoded by LOC107779958 or LOC107804602 or LOC107818180.
Subsystem: MetaCyc:glycine degradation

- Adenosine 5-triphosphate + CoA + Acetate -> Diphosphate, Pyrophosphate + Adenosine 5-monophosphate + [FA0705] CoA 2:0 [Acetyl coenzyme A] in the chloroplast. Acetate:CoA ligase (AMP-forming) (EC 6.2.1.1), encoded by lcl_NW_015820059.1_prot_XP_016500244.1_14094 or lcl_NW_015820059.1_prot_XP_016500245.1_14093 or lcl_NW_015820059.1_prot_XP_016500247.1_14096 or lcl_NW_015820059.1_prot_XP_016500248.1_14095 or lcl_NW_015820059.1_prot_XP_016500249.1_14098 or lcl_NW_015820059.1_prot_XP_016500250.1_14097 or lcl_NW_015845018.1_prot_XP_016509177.1_22131 or lcl_NW_015845018.1_prot_XP_016509178.1_22132 or lcl_NW_015845018.1_prot_XP_016509179.1_22133 or lcl_NW_015898172.1_prot_XP_016448408.1_43066 or lcl_NW_015898172.1_prot_XP_016448409.1_43067 or lcl_NW_015898172.1_prot_XP_016448410.1_43068.
Subsystem: MetaCyc:ethanol degradation II

- H2O, water + Glutamine -> Ammonia + Glutamate in the chloroplast. L-glutamine amidohydrolase (EC 1.4.7.1, 2.6.1.85, 6.3.4.2, 6.3.5.5), encoded by LOC107778194 or LOC107809098 or LOC107822887 or LOC107830694 or lcl_NW_015832596.1_prot_XP_016504957.1_18343 or lcl_NW_015947509.1_prot_XP_016489179.1_79731.
Subsystem: MetaCyc:L-glutamine degradation I

- alpha-Ketoglutarate, 2-Oxoglutarate + L-Alanine <-> Pyruvate + Glutamate in the chloroplast. L-alanine:2-oxoglutarate aminotransferase (EC 2.6.1.2), encoded by lcl_NW_015855373.1_prot_XP_016512819.1_25425 or lcl_NW_015855373.1_prot_XP_016512820.1_25426 or lcl_NW_015928626.1_prot_XP_016476168.1_68027 or lcl_NW_015932142.1_prot_XP_016478735.1_70350 or lcl_NW_015936647.1_prot_XP_016482140.1_73398 or lcl_NW_015936647.1_prot_XP_016482141.1_73399 or lcl_NW_015936647.1_prot_XP_016482142.1_73400 or lcl_NW_015942540.1_prot_XP_016485987.1_76865.
Subsystem: MetaCyc:L-alanine biosynthesis II

- alpha-Ketoglutarate, 2-Oxoglutarate + L-Alanine <-> Pyruvate + Glutamate in the chloroplast. L-alanine:2-oxoglutarate aminotransferase (EC 2.6.1.2), encoded by lcl_NW_015855373.1_prot_XP_016512819.1_25425 or lcl_NW_015855373.1_prot_XP_016512820.1_25426 or lcl_NW_015928626.1_prot_XP_016476168.1_68027 or lcl_NW_015932142.1_prot_XP_016478735.1_70350 or lcl_NW_015936647.1_prot_XP_016482140.1_73398 or lcl_NW_015936647.1_prot_XP_016482141.1_73399 or lcl_NW_015936647.1_prot_XP_016482142.1_73400 or lcl_NW_015942540.1_prot_XP_016485987.1_76865.
- H2O, water + NAD+ + Glutamate <-> NADH + Ammonia + alpha-Ketoglutarate, 2-Oxoglutarate + H+, proton in the chloroplast. L-glutamate:NAD+ oxidoreductase (deaminating) (EC 1.4.1.14, 1.4.1.2, 1.4.1.3), encoded by lcl_NW_015832596.1_prot_XP_016504957.1_18343 or lcl_NW_015947509.1_prot_XP_016489179.1_79731. Imported from aragem model, gpr from Uniprot
Subsystem: MetaCyc:L-alanine degradation II (to D-lactate)

- alpha-Ketoglutarate, 2-Oxoglutarate + L-Alanine <-> Pyruvate + Glutamate in the chloroplast. L-alanine:2-oxoglutarate aminotransferase (EC 2.6.1.2), encoded by lcl_NW_015855373.1_prot_XP_016512819.1_25425 or lcl_NW_015855373.1_prot_XP_016512820.1_25426 or lcl_NW_015928626.1_prot_XP_016476168.1_68027 or lcl_NW_015932142.1_prot_XP_016478735.1_70350 or lcl_NW_015936647.1_prot_XP_016482140.1_73398 or lcl_NW_015936647.1_prot_XP_016482141.1_73399 or lcl_NW_015936647.1_prot_XP_016482142.1_73400 or lcl_NW_015942540.1_prot_XP_016485987.1_76865.
Subsystem: MetaCyc:L-alanine degradation III

- 2 H+, proton + 2 Superoxide <-> O2, oxygen + Hydrogen peroxide in the chloroplast. superoxide:superoxide oxidoreductase (EC 1.15.1.1), encoded by LOC107767528 or LOC107797648 or LOC107800004 or LOC107806960 or LOC107819573 or LOC107820063 or LOC107826236 or LOC107832827.
- Hydrogen peroxide + 2 Glutathione -> 2 H2O, water + Glutathione disulfide in the chloroplast. glutathione:hydrogen-peroxide oxidoreductase (EC 1.11.1.9), encoded by lcl_NW_015881763.1_prot_XP_016437880.1_33600. Imported from aragem model, gpr from Uniprot
Subsystem: MetaCyc:reactive oxygen species degradation

- 2 H+, proton + 2 Superoxide <-> O2, oxygen + Hydrogen peroxide in the chloroplast. superoxide:superoxide oxidoreductase (EC 1.15.1.1), encoded by LOC107767528 or LOC107797648 or LOC107800004 or LOC107806960 or LOC107819573 or LOC107820063 or LOC107826236 or LOC107832827.
Subsystem: MetaCyc:superoxide radicals degradation

- NAD+ + Malate <-> NADH + Oxaloacetate + H+, proton in the chloroplast. (S)-malate:NAD+ oxidoreductase (EC 1.1.1.37), encoded by LOC107769200 or LOC107783258 or LOC107788327 or LOC107791360 or LOC107821463.
Subsystem: MetaCyc:malate-oxaloacetate shuttle I

- NAD+ + Malate <-> NADH + Oxaloacetate + H+, proton in the chloroplast. (S)-malate:NAD+ oxidoreductase (EC 1.1.1.37), encoded by LOC107769200 or LOC107783258 or LOC107788327 or LOC107791360 or LOC107821463.
- NADP+ + Malate <-> NADPH + Oxaloacetate + H+, proton in the chloroplast. (S)-malate:NADP+ oxidoreductase (EC 1.1.1.82), encoded by LOC107769200 or LOC107778629 or lcl_NW_015889192.1_prot_XP_016443885.1_39005 or lcl_NW_015904261.1_prot_XP_016454402.1_48430 or lcl_NW_015904261.1_prot_XP_016454403.1_48431.
Subsystem: MetaCyc:malate-oxaloacetate shuttle II

- alpha-Ketoglutarate, 2-Oxoglutarate + Aspartate <-> Glutamate + Oxaloacetate in the chloroplast. L-Aspartate:2-oxoglutarate aminotransferase (EC 2.6.1.1), encoded by LOC107763872 or LOC107820992 or lcl_NW_015790640.1_prot_XP_016502858.1_1560 or lcl_NW_015790640.1_prot_XP_016502867.1_1561 or lcl_NW_015790640.1_prot_XP_016502871.1_1562 or lcl_NW_015881709.1_prot_XP_016437863.1_33584 or lcl_NW_015881709.1_prot_XP_016437864.1_33585 or lcl_NW_015881709.1_prot_XP_016437865.1_33586.
Subsystem: MetaCyc:L-aspartate biosynthesis

- alpha-Ketoglutarate, 2-Oxoglutarate + Aspartate <-> Glutamate + Oxaloacetate in the chloroplast. L-Aspartate:2-oxoglutarate aminotransferase (EC 2.6.1.1), encoded by LOC107763872 or LOC107820992 or lcl_NW_015790640.1_prot_XP_016502858.1_1560 or lcl_NW_015790640.1_prot_XP_016502867.1_1561 or lcl_NW_015790640.1_prot_XP_016502871.1_1562 or lcl_NW_015881709.1_prot_XP_016437863.1_33584 or lcl_NW_015881709.1_prot_XP_016437864.1_33585 or lcl_NW_015881709.1_prot_XP_016437865.1_33586.
Subsystem: MetaCyc:L-aspartate degradation I

- Adenosine 5-triphosphate + Aspartate -> Adenosine 5-diphosphate + Aspartyl-4-phosphate in the chloroplast. ATP:L-aspartate 4-phosphotransferase (EC 2.7.2.4), encoded by LOC107787859 or LOC107792492 or LOC107813003 or LOC107820047 or lcl_NW_015789010.1_prot_XP_016493718.1_788 or lcl_NW_015789010.1_prot_XP_016493780.1_789 or lcl_NW_015789010.1_prot_XP_016493840.1_790 or lcl_NW_015789010.1_prot_XP_016493907.1_791 or lcl_NW_015789010.1_prot_XP_016493953.1_792 or lcl_NW_015824090.1_prot_XP_016501736.1_15444 or lcl_NW_015824090.1_prot_XP_016501737.1_15443 or lcl_NW_015824090.1_prot_XP_016501738.1_15442 or lcl_NW_015824090.1_prot_XP_016501739.1_15441 or lcl_NW_015912332.1_prot_XP_016462395.1_55632 or lcl_NW_015923524.1_prot_XP_016472119.1_64387.
- NADP+ + Orthophosphate + Aspartate 4-semialdehyde <-> NADPH + H+, proton + Aspartyl-4-phosphate in the chloroplast. L-Aspartate-4-semialdehyde:NADP+ oxidoreductase (phosphorylating) (EC 1.2.1.11), encoded by LOC107820046.
Subsystem: MetaCyc:L-homoserine biosynthesis

- Adenosine 5-triphosphate + Cytidine 5-monophosphate <-> Adenosine 5-diphosphate + CDP in the chloroplast. ATP:CMP phosphotransferase (EC 2.7.4.14, 2.7.4.25), no gene assigned. Imported from aragem model, gpr from Uniprot
- Adenosine 5-triphosphate + CDP -> Adenosine 5-diphosphate + Cytidine triphosphate in the chloroplast. ATP:CDP phosphotransferase (EC 2.7.4.6), encoded by LOC107825581 or LOC107829496 or lcl_NW_015908343.1_prot_XP_016458444.1_52072.
Subsystem: MetaCyc:CMP phosphorylation

- [FA0705] CoA 2:0 [Acetyl coenzyme A] + Serine -> CoA + O-Acetyl-L-serine in the chloroplast. acetyl-CoA:L-serine O-acetyltransferase (EC 2.3.1.30), encoded by LOC107760267.
- Hydrosulfide + O-Acetyl-L-serine -> Acetate + Cysteine in the chloroplast. O3-acetyl-L-serine:hydrogen-sulfide 2-amino-2-carboxyethyltransferase; (EC 2.5.1.47), encoded by LOC107793898 or LOC107817517 or lcl_NW_015923146.1_prot_XP_016471829.1_64122.
Subsystem: MetaCyc:L-cysteine biosynthesis I

- NADH + H+, proton + Dihydroxyacetone phosphate -> NAD+ + sn-Glycerol 3-phosphate in the chloroplast. sn-Glycerol-3-phosphate:NAD+ 2-oxidoreductase (EC 1.1.1.8), encoded by LOC107779866 or lcl_NW_015840179.1_prot_XP_016507520.1_20632 or lcl_NW_015840179.1_prot_XP_016507521.1_20633 or lcl_NW_015846500.1_prot_XP_016509685.1_22597 or lcl_NW_015905601.1_prot_XP_016455847.1_49739 or lcl_NW_015905601.1_prot_XP_016455848.1_49740.
Subsystem: MetaCyc:glycerol-3-phosphate shuttle

- Adenosine 5-triphosphate + Glutamate + Cysteine -> Adenosine 5-diphosphate + Orthophosphate + gamma-L-Glutamyl-L-cysteine in the chloroplast. L-glutamate:L-cysteine gamma-ligase (ADP-forming) (EC 6.3.2.2), encoded by LOC107799938.
- Adenosine 5-triphosphate + Glycine + gamma-L-Glutamyl-L-cysteine -> Adenosine 5-diphosphate + Orthophosphate + Glutathione + 2 H+, proton in the chloroplast. gamma-L-glutamyl-L-cysteine:glycine ligase (ADP-forming) (EC 6.3.2.3), no gene assigned. Imported from aragem model, gpr from Uniprot
Subsystem: MetaCyc:glutathione biosynthesis

- NAD+ + 3-Hydroxypropanoate <-> NADH + H+, proton + 3-Oxopropanoate in the chloroplast. 3-hydroxypropanoate:NAD+ oxidoreductase (EC 1.1.1.59), no gene assigned. Evidence and GPR from Uniprot or BRENDA
- Adenosine 5-triphosphate + CoA + 4 H+, proton + Propanoate -> Diphosphate, Pyrophosphate + Adenosine 5-monophosphate + Propanoyl-CoA in the chloroplast. Propanoate:CoA ligase (AMP-forming) (EC 6.2.1.1), encoded by lcl_NW_015820059.1_prot_XP_016500244.1_14094 or lcl_NW_015820059.1_prot_XP_016500245.1_14093 or lcl_NW_015820059.1_prot_XP_016500247.1_14096 or lcl_NW_015820059.1_prot_XP_016500248.1_14095 or lcl_NW_015820059.1_prot_XP_016500249.1_14098 or lcl_NW_015820059.1_prot_XP_016500250.1_14097 or lcl_NW_015845018.1_prot_XP_016509177.1_22131 or lcl_NW_015845018.1_prot_XP_016509178.1_22132 or lcl_NW_015845018.1_prot_XP_016509179.1_22133 or lcl_NW_015898172.1_prot_XP_016448408.1_43066 or lcl_NW_015898172.1_prot_XP_016448409.1_43067 or lcl_NW_015898172.1_prot_XP_016448410.1_43068.
Subsystem: MetaCyc:beta-alanine biosynthesis II

- Adenosine 5-triphosphate + dADP -> Adenosine 5-diphosphate + dATP in the chloroplast. ATP:dADP phosphotransferase (EC 2.7.4.6), encoded by LOC107825581 or LOC107829496 or lcl_NW_015908343.1_prot_XP_016458444.1_52072.
Subsystem: MetaCyc:adenosine deoxyribonucleotides de novo biosynthesis I

- NADP+ + H+, proton + 2 Reduced ferredoxin <-> NADPH + 2 Oxidized ferredoxin in the chloroplast. Ferredoxin:NADP+ oxidoreductase (EC 1.18.1.2), encoded by At1g20020 and (lcl_NW_015869079.1_prot_XP_016433650.1_29788 or lcl_NW_015894860.1_prot_XP_016447586.1_42333).
Subsystem: MetaCyc:photosynthesis light reactions I (plastocyanin)

- H+, proton + Prephenate <-> H2O, water + CO2, carbon dioxide + Phenylpyruvate in the chloroplast. prephenate hydro-lyase (decarboxylating; phenylpyruvate-forming) (EC 4.2.1.91, 4.2.1.51), encoded by LOC107783107 or LOC107785483 or LOC107796572 or lcl_NW_015813597.1_prot_XP_016497610.1_11724 or lcl_NW_015815430.1_prot_XP_016498318.1_12361 or lcl_NW_015854284.1_prot_XP_016512498.1_25137 or lcl_NW_015909346.1_prot_XP_016459564.1_53081.
Subsystem: MetaCyc:L-phenylalanine biosynthesis III (cytosolic, plants)

- Adenosine 5-triphosphate + Carbamate <-> Adenosine 5-diphosphate + H+, proton + Carbamoyl phosphate in the chloroplast. ATP:carbamate phosphotransferase (EC 6.3.5.5), encoded by LOC107778194 or lcl_NW_015833728.1_prot_XP_016505383.1_18728 or lcl_NW_015912380.1_prot_XP_016462461.1_55690.
- L-Ornithine + Carbamoyl phosphate <-> Orthophosphate + L-Citrulline in the chloroplast. Carbamoyl-phosphate:L-ornithine carbamoyltransferase (EC 2.1.3.3), encoded by LOC107786954 or LOC107799727 or LOC107819553 or LOC107822172.
Subsystem: MetaCyc:L-citrulline degradation

- Adenosine 5-triphosphate + Homoserine -> Adenosine 5-diphosphate + H+, proton + O-Phosphohomoserine in the chloroplast. H-Ser kinase (EC 2.7.1.39), encoded by LOC107773282 or LOC107789588 or LOC107807485 or LOC107811011.
- H2O, water + O-Phosphohomoserine -> Orthophosphate + L-Threonine in the chloroplast. O-phospho-L-homoserine phosphate-lyase (adding water;L-threonine-forming) (EC 4.2.3.1), encoded by LOC107767400 or LOC107771544 or LOC107785910 or LOC107798068 or LOC107803812 or LOC107818452 or lcl_NW_015819123.1_prot_XP_016499965.1_13836 or lcl_NW_015887488.1_prot_XP_016441886.1_37206 or lcl_NW_015887488.1_prot_XP_016441887.1_37207 or lcl_NW_015887488.1_prot_XP_016441888.1_37208 or lcl_NW_015887488.1_prot_XP_016441889.1_37209 or lcl_NW_015887488.1_prot_XP_016441890.1_37210 or lcl_NW_015887488.1_prot_XP_016441891.1_37205 or lcl_NW_015912724.1_prot_XP_016462810.1_55995 or lcl_NW_015938063.1_prot_XP_016483084.1_74236 or lcl_NW_015938063.1_prot_XP_016483085.1_74237 or lcl_NW_015938063.1_prot_XP_016483086.1_74238 or lcl_NW_015938063.1_prot_XP_016483087.1_74239 or lcl_NW_015938063.1_prot_XP_016483088.1_74240.
Subsystem: MetaCyc:L-threonine biosynthesis

- H2O, water + Phosphoenolpyruvate + Erythrose 4-phosphate <-> Orthophosphate + 3-Deoxy-D-arabino-heptulosonate-7-phosphate in the chloroplast. Phosphoenolpyruvate:D-erythrose-4-phosphate C-(1-carboxyvinyl)transferase (phosphate hydrolysing, 2-carboxy-2-oxoethyl-forming) (EC 2.5.1.54), encoded by LOC107775732 or LOC107783854 or LOC107788249 or LOC107797958 or LOC107817203 or LOC107821084 or lcl_NW_015787256.1_prot_XP_016503286.1_18 or lcl_NW_015789805.1_prot_XP_016498480.1_1176 or lcl_NW_015900958.1_prot_XP_016450976.1_45375 or lcl_NW_015910309.1_prot_XP_016460366.1_53795 or lcl_NW_015915619.1_prot_XP_016465408.1_58363 or lcl_NW_015926629.1_prot_XP_016474600.1_66612 or lcl_NW_015928923.1_prot_XP_016476366.1_68204.
- 3-Deoxy-D-arabino-heptulosonate-7-phosphate -> Orthophosphate + 3-Dehydroquinate in the chloroplast. 2-Dehydro-3-deoxy-D-arabino-heptonate 7-phosphate phosphate-lyase (cyclyzing) (EC 4.2.3.4), encoded by LOC107768348 or LOC107787846 or lcl_NW_015915022.1_prot_XP_016464940.1_57935.
Subsystem: MetaCyc:3-dehydroquinate biosynthesis I

- alpha-D-Glucose 6-phosphate <-> D-Fructose 6-phosphate in the chloroplast. alpha-D-Glucose 6-phosphate ketol-isomerase (EC 5.3.1.9), encoded by LOC107788918 or LOC107819267 or lcl_NW_015821684.1_prot_XP_016500850.1_14642 or lcl_NW_015916430.1_prot_XP_016466141.1_59027 or lcl_NW_015916430.1_prot_XP_016466143.1_59026.
- 2 H+, proton + D-Mannose 6-phosphate -> D-Fructose 6-phosphate in the chloroplast. D-mannose-6-phosphate aldose-ketose-isomerase (EC 5.3.1.8), encoded by Potri.004G099100 or Potri.017G115500. Evidence and GPR from Uniprot or BRENDA
Subsystem: MetaCyc:GDP-mannose biosynthesis

- 3-Dehydroquinate <-> H2O, water + 3-Dehydroshikimate in the chloroplast. 3-dehydroquinate hydro-lyase (EC 4.2.1.10), no gene assigned.
Subsystem: MetaCyc:gallate biosynthesis

- L-glutamic <-> H2O, water + H+, proton + (S)-1-pyrroline-5-carboxylate in the chloroplast. (spontaneous), no gene assigned.
Subsystem: MetaCyc:L-proline biosynthesis I (from L-glutamate)

- L-glutamic <-> H2O, water + H+, proton + (S)-1-pyrroline-5-carboxylate in the chloroplast. (spontaneous), no gene assigned.
- alpha-Ketoglutarate, 2-Oxoglutarate + L-Ornithine + H+, proton <-> Glutamate + L-glutamic in the chloroplast. L-ornithine:2-oxo-acid aminotransferase (EC 2.6.1.13), no gene assigned. Evidence and GPR from Uniprot or BRENDA
Subsystem: MetaCyc:L-proline biosynthesis III (from L-ornithine)

- L-glutamic <-> H2O, water + H+, proton + (S)-1-pyrroline-5-carboxylate in the chloroplast. (spontaneous), no gene assigned.
Subsystem: MetaCyc:L-proline degradation I

- Lycopene -> gamma-carotene in the chloroplast. carotenoid beta-end group lyase (decyclizing) (EC 5.5.1.19), encoded by LOC107802057 or lcl_NW_015804524.1_prot_XP_016489181.1_7950 or lcl_NW_015879430.1_prot_XP_016437162.1_32947.
- gamma-carotene -> beta-Carotene in the chloroplast. carotenoid beta-end group lyase (decyclizing) (EC 5.5.1.19), encoded by LOC107802057 or lcl_NW_015804524.1_prot_XP_016489181.1_7950 or lcl_NW_015879430.1_prot_XP_016437162.1_32947.
Subsystem: MetaCyc:beta-carotene biosynthesis

- Homocysteine + 5-Methyltetrahydropteroyltri-L-glutamate -> L-Methionine + Tetrahydropteroyltri-L-glutamate in the chloroplast. 5-Methyltetrahydropteroyltri-L-glutamate:L-homocysteine S-methyltransferase (EC 2.1.1.14), encoded by lcl_NW_015847405.1_prot_XP_016510071.1_22951 or lcl_NW_015880724.1_prot_XP_016437578.1_33325 or lcl_NW_015880724.1_prot_XP_016437579.1_33326 or lcl_NW_015888398.1_prot_XP_016442966.1_38176 or lcl_NW_015888398.1_prot_XP_016442967.1_38177 or lcl_NW_015920290.1_prot_XP_016469453.1_61994 or lcl_NW_015920290.1_prot_XP_016469454.1_61995 or lcl_NW_015928582.1_prot_XP_016476139.1_68003 or lcl_NW_015928582.1_prot_XP_016476141.1_68004 or lcl_NW_015951420.1_prot_XP_016491447.1_81762 or lcl_NW_015951420.1_prot_XP_016491448.1_81763.
- Adenosine 5-triphosphate + Homoserine -> Adenosine 5-diphosphate + H+, proton + O-Phosphohomoserine in the chloroplast. H-Ser kinase (EC 2.7.1.39), encoded by LOC107773282 or LOC107789588 or LOC107807485 or LOC107811011.
Subsystem: MetaCyc:L-methionine biosynthesis II

- H2O, water + Adenosylhomocysteine -> Homocysteine + Adenosine in the chloroplast. S-adenosyl-L-homocysteine hydrolase (EC 3.13.2.1), encoded by Potri.001G320500 or Potri.017G059400. Evidence and GPR from Uniprot or BRENDA
- Homocysteine + 5-Methyltetrahydropteroyltri-L-glutamate -> L-Methionine + Tetrahydropteroyltri-L-glutamate in the chloroplast. 5-Methyltetrahydropteroyltri-L-glutamate:L-homocysteine S-methyltransferase (EC 2.1.1.14), encoded by lcl_NW_015847405.1_prot_XP_016510071.1_22951 or lcl_NW_015880724.1_prot_XP_016437578.1_33325 or lcl_NW_015880724.1_prot_XP_016437579.1_33326 or lcl_NW_015888398.1_prot_XP_016442966.1_38176 or lcl_NW_015888398.1_prot_XP_016442967.1_38177 or lcl_NW_015920290.1_prot_XP_016469453.1_61994 or lcl_NW_015920290.1_prot_XP_016469454.1_61995 or lcl_NW_015928582.1_prot_XP_016476139.1_68003 or lcl_NW_015928582.1_prot_XP_016476141.1_68004 or lcl_NW_015951420.1_prot_XP_016491447.1_81762 or lcl_NW_015951420.1_prot_XP_016491448.1_81763.
Subsystem: MetaCyc:S-adenosyl-L-methionine salvage II

- O2, oxygen + 2 H+, proton + 2 Reduced ferredoxin + Zeaxanthin -> H2O, water + 2 Oxidized ferredoxin + Antheraxanthin in the chloroplast. zeaxanthin,NADH:oxygen oxidoreductase (EC 1.14.15.21), no gene assigned.
- O2, oxygen + 2 H+, proton + 2 Reduced ferredoxin + Antheraxanthin -> H2O, water + 2 Oxidized ferredoxin + Violaxanthin in the chloroplast. zeaxanthin,NADH:oxygen oxidoreductase (EC 1.14.15.21), no gene assigned.
Subsystem: MetaCyc:violaxanthin, antheraxanthin and zeaxanthin interconversion

- Violaxanthin <-> neoxanthin in the chloroplast. violaxanthin-neoxanthin isomerase (epoxide-opening) (EC 5.3.99.9), encoded by LOC107784989.
- neoxanthin <-> 9'-cis-Neoxanthin in the chloroplast. rxn04758 (EC 1.14.15.24), encoded by lcl_NW_015830790.1_prot_XP_016504290.1_17749 or lcl_NW_015917441.1_prot_XP_016467042.1_59830 or lcl_NW_015947757.1_prot_XP_016489301.1_79836.
Subsystem: MetaCyc:neoxanthin biosynthesis

- O2, oxygen + 9'-cis-Neoxanthin <-> Xanthoxin + C25-Allenic-apo-aldehyde in the chloroplast. 9'-cis-Neoxanthin:9-cis-epoxycarotenoid dioxygenase (EC 1.13.11.51), encoded by LOC107782076 or LOC107799511.
Subsystem: MetaCyc:abscisic acid biosynthesis

- O2, oxygen + 2 H+, proton + 2 Reduced ferredoxin + beta-Carotene -> H2O, water + 2 Oxidized ferredoxin + beta-Cryptoxanthin in the chloroplast. beta-carotene,reduced ferredoxin [iron-sulfur] cluster:oxygen 3-oxidoreductase (EC 1.14.15.24), encoded by lcl_NW_015830790.1_prot_XP_016504290.1_17749 or lcl_NW_015917441.1_prot_XP_016467042.1_59830 or lcl_NW_015947757.1_prot_XP_016489301.1_79836.
- O2, oxygen + 2 H+, proton + 2 Reduced ferredoxin + beta-Cryptoxanthin -> H2O, water + 2 Oxidized ferredoxin + Zeaxanthin in the chloroplast. beta-cryptoxanthin,reduced ferredoxin [iron-sulfur] cluster:oxygen 3-oxidoreductase (EC 1.14.15.24), encoded by lcl_NW_015830790.1_prot_XP_016504290.1_17749 or lcl_NW_015917441.1_prot_XP_016467042.1_59830 or lcl_NW_015947757.1_prot_XP_016489301.1_79836.
Subsystem: MetaCyc:zeaxanthin biosynthesis

- beta-D-glucose 6-phosphate <-> Glucose 1-phosphate in the chloroplast. Phosphoglucomutase (EC 5.4.2.2), encoded by LOC107761864 or LOC107782098 or lcl_NW_015792992.1_prot_XP_016515298.1_2690 or lcl_NW_015874859.1_prot_XP_016435641.1_31580 or lcl_NW_015907411.1_prot_XP_016457547.1_51260 or lcl_NW_015908324.1_prot_XP_016458416.1_52050 or lcl_NW_015908324.1_prot_XP_016458417.1_52047 or lcl_NW_015908324.1_prot_XP_016458418.1_52049 or lcl_NW_015908324.1_prot_XP_016458419.1_52046 or lcl_NW_015908324.1_prot_XP_016458420.1_52048 or lcl_NW_015923849.1_prot_XP_016472342.1_64585 or lcl_NW_015929017.1_prot_XP_016476419.1_68251.
- 2 H+, proton + Glucose 1-phosphate <-> D-Glucose 6-phosphate in the chloroplast. alpha-D-glucose 1,6-phosphomutase (EC 5.4.2.2), encoded by LOC107761864 or LOC107782098 or lcl_NW_015874859.1_prot_XP_016435641.1_31580 or lcl_NW_015908324.1_prot_XP_016458416.1_52050 or lcl_NW_015908324.1_prot_XP_016458417.1_52047 or lcl_NW_015908324.1_prot_XP_016458418.1_52049 or lcl_NW_015908324.1_prot_XP_016458419.1_52046 or lcl_NW_015908324.1_prot_XP_016458420.1_52048.
Subsystem: MetaCyc:UDP-alpha-D-glucose biosynthesis

- Hydrogen peroxide + 2 Ascorbate -> 2 H2O, water + 2 Monodehydroascorbate in the chloroplast. L-ascorbate peroxidase (EC 1.11.1.11), encoded by LOC107763284 or LOC107792162.
Subsystem: MetaCyc:ascorbate glutathione cycle

- H+, proton + Bicarbonate <-> H2O, water + CO2, carbon dioxide in the chloroplast. carbonate hydro-lyase (carbon-dioxide-forming) (EC 4.2.1.1), encoded by LOC107768773 or LOC107822687.
Subsystem: MetaCyc:CO2 fixation into oxaloacetate (anaplerotic)

- H+, proton + Bicarbonate <-> H2O, water + CO2, carbon dioxide in the chloroplast. carbonate hydro-lyase (carbon-dioxide-forming) (EC 4.2.1.1), encoded by LOC107768773 or LOC107822687.
- H+, proton + Bicarbonate + Cyanate -> CO2, carbon dioxide + Carbamate in the chloroplast. carbamate hydro-lyase; (EC 4.2.1.104), encoded by Potri.010G068200. Evidence and GPR from Uniprot or BRENDA
Subsystem: MetaCyc:cyanate degradation

- Adenosine 5-triphosphate + Sulfate + H+, proton -> Diphosphate, Pyrophosphate + Adenosine 5-phosphosulfate in the chloroplast. ATP sulfurylase (EC 2.7.7.4), encoded by LOC107764687 or LOC107773366 or LOC107777973 or LOC107781534 or LOC107802851 or lcl_NW_015802908.1_prot_XP_016481915.1_7290 or lcl_NW_015897824.1_prot_XP_016448276.1_42949 or lcl_NW_015907636.1_prot_XP_016457741.1_51435.
- 7 H+, proton + Sulfite + 6 Reduced ferredoxin -> 3 H2O, water + 6 Oxidized ferredoxin + Hydrosulfide in the chloroplast. SO3 reductase (EC 1.8.7.1), encoded by LOC107780886 or LOC107787200.
Subsystem: MetaCyc:assimilatory sulfate reduction IV

- Adenosine 5-triphosphate + Sulfate + H+, proton -> Diphosphate, Pyrophosphate + Adenosine 5-phosphosulfate in the chloroplast. ATP sulfurylase (EC 2.7.7.4), encoded by LOC107764687 or LOC107773366 or LOC107777973 or LOC107781534 or LOC107802851 or lcl_NW_015802908.1_prot_XP_016481915.1_7290 or lcl_NW_015897824.1_prot_XP_016448276.1_42949 or lcl_NW_015907636.1_prot_XP_016457741.1_51435.
Subsystem: MetaCyc:sulfate activation for sulfonation

- H2O, water + 2 Adenosine 5-triphosphate + Glutamine + Bicarbonate -> 2 Adenosine 5-diphosphate + Orthophosphate + Glutamate + 2 H+, proton + Carbamoyl phosphate in the chloroplast. CBP synthase (EC 6.3.5.5), encoded by (lcl_NW_015833728.1_prot_XP_016505383.1_18728 or lcl_NW_015912380.1_prot_XP_016462461.1_55690) and At3g27740.
Subsystem: UMP synthesis

- Adenosine 5-triphosphate + Ammonia + Glutamate -> Adenosine 5-diphosphate + Orthophosphate + Glutamine + H+, proton in the chloroplast. Gln synthetase (EC 6.3.1.2), encoded by LOC107766022 or LOC107802035 or lcl_NW_015841501.1_prot_XP_016507986.1_21057 or lcl_NW_015847346.1_prot_XP_016510022.1_22906 or lcl_NW_015886098.1_prot_XP_016440217.1_35696 or lcl_NW_015903434.1_prot_XP_016453497.1_47617 or lcl_NW_015916633.1_prot_XP_016466322.1_59186 or lcl_NW_015922475.1_prot_XP_016471235.1_63600 or lcl_NW_015934996.1_prot_XP_016480955.1_72348 or lcl_NW_015943849.1_prot_XP_016486815.1_77618 or lcl_NW_015943849.1_prot_XP_016486817.1_77619.
Subsystem: MetaCyc:L-glutamine biosynthesis I

- Adenosine 5-triphosphate + Ammonia + Glutamate -> Adenosine 5-diphosphate + Orthophosphate + Glutamine + H+, proton in the chloroplast. Gln synthetase (EC 6.3.1.2), encoded by LOC107766022 or LOC107802035 or lcl_NW_015841501.1_prot_XP_016507986.1_21057 or lcl_NW_015847346.1_prot_XP_016510022.1_22906 or lcl_NW_015886098.1_prot_XP_016440217.1_35696 or lcl_NW_015903434.1_prot_XP_016453497.1_47617 or lcl_NW_015916633.1_prot_XP_016466322.1_59186 or lcl_NW_015922475.1_prot_XP_016471235.1_63600 or lcl_NW_015934996.1_prot_XP_016480955.1_72348 or lcl_NW_015943849.1_prot_XP_016486815.1_77618 or lcl_NW_015943849.1_prot_XP_016486817.1_77619.
Subsystem: glutamine synthesis

- NADH + CO2, carbon dioxide <-> NAD+ + Formate in the chloroplast. For dehydrogenase (EC 1.2.1.2), encoded by lcl_NW_015847009.1_prot_XP_016509874.1_22772 or lcl_NW_015913789.1_prot_XP_016463796.1_56888.
- Adenosine 5-triphosphate + Formate + 5,6,7,8-Tetrahydrofolate -> Adenosine 5-diphosphate + Orthophosphate + 10-Formyltetrahydrofolate in the chloroplast. For-THF ligase (EC 6.3.4.3), encoded by lcl_NW_015806879.1_prot_XP_016494584.1_8981 or lcl_NW_015858206.1_prot_XP_016513801.1_26311 or lcl_NW_015858206.1_prot_XP_016513802.1_26312.
Subsystem: THF recycling